One subsystem of 1912855.5 (emmamglass/ProbioticsAndWomensHealth), a genome-scale metabolic model of Faecalimonas umbilicata: 12 reactions and 13 genes.
The model file names no subsystems; reactions are grouped by the subsystem or pathway that their identifiers have in BiGG, VMH, KEGG or MetaCyc, so a group may be only a fragment of its pathway.
Identifiers like rgn:RGna_09880 are KEGG genes, often of other species, which seem to stand in for this genome's matching genes.

1. cardiolipin synthase, EC 2.7.8.-
   2 Phosphatidylglycerol <-> Glycerol + Cardiolipin  (cytosol)
   Genes: rgn:RGna_09880 or caba:SBC2_45820 or anr:Ana3638_18280 or csci:HDCHBGLK_03324

2. Cdp-Diacylglycerol:Phosphatidylglycerol 3-Phosphatidyltransferase, EC 2.7.8.-
   CDP-diacylglycerol + Phosphatidylglycerol <-> Cardiolipin + CMP + H+  (cytosol)
   Genes: csci:HDCHBGLK_00060

3. Phsophatidyl-L-serine carboxy-lyase, EC 4.1.1.65
   ps_BS + H+ <-> Phosphatidylethanolamine + CO2  (cytosol)
   Genes: lbl:LBL_1850 or lil:LA_2616

4. Phosphatidylethanolamine Ethanolaminephosphohydrolase, EC 3.1.4.3
   H2O + Phosphatidylethanolamine <-> Phosphoethanolamine + H+ + 1,2-Diacyl-sn-glycerol  (cytosol)
   Genes: bhan:CGC63_01080

5. Phosphatidylglycerol cholinephosphohydrolase, EC 3.1.4.3
   Phosphatidylglycerol + H2O <-> H+ + Glycerol-3-phosphate + 1,2-Diacyl-sn-glycerol  (cytosol)
   Genes: bhan:CGC63_01080

6. CDPdiacylglycerol:sn-glycerol-3-phosphate 3-phosphatidyltransferase, EC 2.7.8.5
   Glycerol-3-phosphate + CDP-diacylglycerol <-> Phosphatidylglycerophosphate + CMP + H+  (cytosol)
   Genes: rgn:RGna_02215

7. 1.1.1.8-RXN, EC 1.1.1.94
   NAD + Glycerol-3-phosphate <-> NADH + H+ + Glycerone-phosphate  (cytosol)
   Genes: rgn:RGna_02110

8. Glycerol-3-Phosphate Dehydrogenase (Nad(P)+)-(Nadp), EC 1.1.1.94
   NADP + Glycerol-3-phosphate <-> NADPH + H+ + Glycerone-phosphate  (cytosol)
   Genes: rgn:RGna_02110

9. CTP:sn-glycerol-3-phosphate cytidylyltransferase, EC 2.7.7.39
   CTP + Glycerol-3-phosphate <-> PPi + CDPglycerol  (cytosol)

10. Glycerophosphodiester phosphodiesterase (Glycerophosphoethanolamine), EC 3.1.4.2, 3.1.4.46
   Glycerophosphoethanolamine + H2O -> Aminoethanol + H+ + Glycerol-3-phosphate  (cytosol)
   Genes: cpas:Clopa_3835 or tur:AT726_03870

11. Sn-Glycero-3-Phosphocholine Glycerophosphohydrolase, EC 3.1.4.2, 3.1.4.46
   Glycerophosphocholine + H2O -> Choline + H+ + Glycerol-3-phosphate  (cytosol)
   Genes: cpas:Clopa_3835 or tur:AT726_03870

12. CTP:phosphatidate cytidyltransferase, EC 2.7.7.41
   CTP + 1,2-diacyl-sn-glycerol 3-phosphate <-> PPi + CDP-diacylglycerol  (cytosol)
   Genes: csci:HDCHBGLK_02751

Genes: csci:HDCHBGLK_00060, rgn:RGna_09880, caba:SBC2_45820, anr:Ana3638_18280, csci:HDCHBGLK_03324, lbl:LBL_1850, lil:LA_2616, cpas:Clopa_3835, tur:AT726_03870, bhan:CGC63_01080, rgn:RGna_02215, csci:HDCHBGLK_02751, rgn:RGna_02110

Subsystem: Glycerophospholipid metabolism